Galactose metabolism in an organism or community that the file does not name
Subsystem of GCF_009876415.1 (pascalaldo/bigg_models_data), a genome-scale metabolic model of an organism or community that the file does not name. It holds 5 reactions and 5 genes.
The model file names no subsystems; reactions are grouped by the subsystem or pathway that their identifiers have in BiGG, VMH, KEGG or MetaCyc, so a group may be only a fragment of its pathway.

reaction | equation | compartment | EC | gene rule | PMID
GAL6PI: Galactose-6-phosphate isomerase | D-Galactose 6-phosphate <=> D-Tagatose 6-phosphate | cytosol | - | CLOINNGCF_009876415_08325 | -
CT6PT | CTP + D-Tagatose 6-phosphate => CDP + H+ + D-Tagatose 1,6-biphosphate | cytosol | - | CLOINNGCF_009876415_07980 | -
IT6PT | ITP + D-Tagatose 6-phosphate => H+ + IDP + D-Tagatose 1,6-biphosphate | cytosol | - | CLOINNGCF_009876415_14660 | -
UT6PT | D-Tagatose 6-phosphate + UTP => H+ + D-Tagatose 1,6-biphosphate + UDP | cytosol | - | CLOINNGCF_009876415_07980 | -
GALM2: Aldose 1-epimerase (galactose) | Beta D-Galactose => D-Galactose | cytosol | 5.1.3.3 | CLOINNGCF_009876415_03225 or CLOINNGCF_009876415_11585 | -

Genes: CLOINNGCF_009876415_07980, CLOINNGCF_009876415_08325, CLOINNGCF_009876415_03225, CLOINNGCF_009876415_11585, CLOINNGCF_009876415_14660